Path2Models BMID000000142225: Aflatoxin biosynthesis
Organism: Listeria monocytogenes serotype 4b str. LL195
1 reaction and 4 genes.
The model assigns no subsystems; reactions are grouped by the KEGG pathway of their KEGG reaction, so a group may be only a fragment of its pathway. Arrows are two-way because the pipeline did not curate directions.

1. Acetyl-CoA:carbon-dioxide ligase (ADP-forming) (MNXR358_i), EC 6.4.1.2
   H(+) + malonyl-CoA(5-) + ADP + phosphate ⇌ acetyl-CoA(4-) + ATP + bicarbonate  (intracellular)
   Genes: BN389_13800 or BN389_13810 or BN389_15970 or BN389_15980